Organism: Rattus norvegicus
Category: Metabolic

Summary:
A triglyceride (TG, triacylglycerol, TAG, or triacylglyceride) is an ester derived from glycerol and three fatty acids. Triglycerides are the main constituents of body fat in humans and other animals, as well as vegetable fat. They are also present in the blood to enable the bidirectional transference of adipose fat and blood glucose from the liver, and are a major component of human skin oils (Wikipedia). De novo biosynthesis of triglycerides is also known as the phosphatidic acid pathway, and it is mainly associated with the liver and adipose tissue. All membrane-localized enzymes are coloured dark green in the image. First, dihydroxyacetone phosphate (or glycerone phosphate) from glycolysis is used by the cytosolic enzyme glycerol-3-phosphate dehydrogenase [NAD(+)] to synthesize sn-glycerol 3-phosphate. Second, the mitochondrial outer membrane enzyme glycerol-3-phosphate acyltransferase esterifies an acyl-group to the sn-1 position of sn-glycerol 3-phosphate to form 1-acyl-sn-glycerol 3-phosphate (lysophosphatidic acid or LPA). The next three steps are localized to the endoplasmic reticulum membrane. The enzyme 1-acyl-sn-glycerol-3-phosphate acyltransferase converts LPA into phosphatidic acid (1,2-diacyl-sn-glycerol 3-phosphate) by esterifying an acyl-group to the sn-2 position of the glycerol backbone. Next, magnesium-dependent phosphatidate phosphatase catalyzes the conversion of phosphatidic acid into diacylglycerol. Last, the enzyme diacylglycerol O-acyltransferase synthesizes triacylglycerol from diacylglycerol and a fatty acyl-CoA.

Proteins:
Glycerol-3-phosphate dehydrogenase [NAD(+)] (Gpd1l, D3ZAP9); Glycerol-3-phosphate acyltransferase 2, mitochondrial (Gpat2, D3ZI76); 1-acylglycerol-3-phosphate O-acyltransferase 1; Lipin 2; Diacylglycerol O-acyltransferase 1 (Dgat1, Q9ERM3)

Metabolites:
Arachidonyl-CoA; Coenzyme A; DG(18:2(9Z,12Z)/20:3(5Z,8Z,11Z)/0:0); Dihydroxyacetone phosphate; Glycerol 3-phosphate; Hydrogen Ion; LPA(18:2(9Z,12Z)/0:0); Linoleoyl-CoA; Meadoyl-CoA; NAD; NADH; PA(18:2(9Z,12Z)/20:3(5Z,8Z,11Z)); Phosphate; TG(18:2(9Z,12Z)/20:3(5Z,8Z,11Z)/20:4(5Z,8Z,11Z,14Z)); Water

Reactions and transport:
1. NADH + Dihydroxyacetone phosphate + Hydrogen Ion => NAD + Glycerol 3-phosphate; enzyme: Glycerol-3-phosphate dehydrogenase [NAD(+)], cytoplasmic (Gpd1l)
2. Linoleoyl-CoA + Glycerol 3-phosphate => Coenzyme A + LPA(18:2(9Z,12Z)/0:0); enzyme: Glycerol-3-phosphate acyltransferase 2, mitochondrial (Gpat2)
3. Transport: LPA(18:2(9Z,12Z)/0:0) [Mitochondrial Outer Membrane] => LPA(18:2(9Z,12Z)/0:0) [Endoplasmic Reticulum Membrane]
4. LPA(18:2(9Z,12Z)/0:0) + Meadoyl-CoA => Coenzyme A + PA(18:2(9Z,12Z)/20:3(5Z,8Z,11Z)); enzyme: 1-acylglycerol-3-phosphate O-acyltransferase 1
5. Water + PA(18:2(9Z,12Z)/20:3(5Z,8Z,11Z)) => Phosphate + DG(18:2(9Z,12Z)/20:3(5Z,8Z,11Z)/0:0); enzyme: Lipin 2
6. Arachidonyl-CoA + DG(18:2(9Z,12Z)/20:3(5Z,8Z,11Z)/0:0) => Coenzyme A + TG(18:2(9Z,12Z)/20:3(5Z,8Z,11Z)/20:4(5Z,8Z,11Z,14Z)); enzyme: Diacylglycerol O-acyltransferase (Dgat1)

Linked pathways:
Glycolysis via Dihydroxyacetone phosphate

Pathway: De Novo Triacylglycerol Biosynthesis TG(18:2(9Z,12Z)/20:3(5Z,8Z,11Z)/20:4(5Z,8Z,11Z,14Z)) (SMP0090779, PW091799)